UMP biosynthesis III in an organism or community that the file does not name
Subsystem of MGYG000313469.gff (ParkinsonLab/ChickenGIT_modeling), a genome-scale metabolic model of an organism or community that the file does not name. It holds 8 reactions and 6 genes.

reaction | equation | compartment | EC | gene rule | PMID
rxn00414_c0: hydrogen-carbonate:L-glutamine amido-ligase (ADP-forming, carbamate-phosphorylating) | H2O + 2 ATP + L-Glutamine + H2CO3 => 2 ADP + Phosphate + 2 H+ + Carbamoylphosphate + L-Glutamate | cytosol | 6.3.5.5, 2.7.2.9 | MGYG000313469_9_14168_15214 and MGYG000313469_9_15228_18413 | -
rxn01018_c0: Carbamoyl-phosphate:L-aspartate carbamoyltransferase | Carbamoylphosphate + L-Aspartate <=> Phosphate + H+ + N-Carbamoyl-L-aspartate | cytosol | 2.1.3.2 | - | -
rxn01465_c0: (S)-Dihydroorotate amidohydrolase | H2O + S-Dihydroorotate <=> H+ + N-Carbamoyl-L-aspartate | cytosol | 3.5.2.3 | MGYG000313469_19_23720_24979 | -
rxn01361_c0: (S)-dihydroorotate:NAD+ oxidoreductase | NAD + S-Dihydroorotate => H+ + NADH + Orotate | cytosol | 1.3.1.14 | MGYG000313469_19_26836_27741 | -
rxn01362_c0: Orotidine-5'-phosphate:diphosphate phospho-alpha-D-ribosyl-transferase | PRPP + Orotate => H+ + PPi + Orotidylic acid | cytosol | 2.4.2.10 | MGYG000313469_19_27799_28359 | -
rxn00710_c0: orotidine-5'-phosphate carboxy-lyase (UMP-forming) | H+ + Orotidylic acid => CO2 + UMP | cytosol | 4.1.1.23 | MGYG000313469_19_25145_25960 | -
rxn07456_c0: rxn07456 | 2 ATP + NH3 + H2CO3 => 2 ADP + Phosphate + 2 H+ + Carbamoylphosphate | cytosol | 6.3.5.5, 2.7.2.9 | MGYG000313469_9_14168_15214 and MGYG000313469_9_15228_18413 | -
rxn11759_c0: 5-fluorouridine monophosphate:diphosphate phospho-alpha-D-ribosyl-transferase | PRPP + 5-FU => PPi + 5-Fluorouridine monophosphate | cytosol | 2.4.2.10 | MGYG000313469_19_27799_28359 | -

Genes: MGYG000313469_9_14168_15214, MGYG000313469_9_15228_18413, MGYG000313469_19_25145_25960, MGYG000313469_19_26836_27741, MGYG000313469_19_27799_28359, MGYG000313469_19_23720_24979